One subsystem of MYb176 (Mvgnu/glyclact), a genome-scale metabolic model of an organism or community that the file does not name: 3 reactions and 1 gene.
The model file names no subsystems; reactions are grouped by the subsystem or pathway that their identifiers have in BiGG, VMH, KEGG or MetaCyc, so a group may be only a fragment of its pathway.

1. PHHL2
   Phosphonoacetaldehyde + H2O + H+ + NAD+ -> NADH + Phosphonoacetate  (cytosol)

2. PHHL
   H2O + Phosphonoacetate <-> Acetate + 3 H+ + Phosphate  (cytosol)
   Genes: GAPJFNCP_02199

3. PHNO
   H2O + NAD+ + Phosphonate <-> 3 H+ + NADH + Phosphate  (cytosol)

Subsystem: Phosphonate and phosphate metabolism